Cardiolipin Biosynthesis CL(20:2(11Z,14Z)/18:4(6Z,9Z,12Z,15Z)/18:0/22:5(7Z,10Z,13Z,16Z,19Z)) (SMP0326011)

Organism: Mus musculus
Category: Metabolite Pathway / Metabolic

Summary
Cardiolipin (CL) is an important component of the inner mitochondrial membrane where it constitutes about 20% of the total lipid composition. It is essential for the optimal function of numerous enzymes that are involved in mitochondrial energy metabolism (Wikipedia). Cardiolipin biosynthesis occurs mainly in the mitochondria, but there also exists an alternative synthesis route for CDP-diacylglycerol that takes place in the endoplasmic reticulum. This second route may supplement this pathway. All membrane-localized enzymes are coloured dark green in the image. First, dihydroxyacetone phosphate (or glycerone phosphate) from glycolysis is used by the cytosolic enzyme glycerol-3-phosphate dehydrogenase [NAD(+)] to synthesize sn-glycerol 3-phosphate. Second, the mitochondrial outer membrane enzyme glycerol-3-phosphate acyltransferase esterifies an acyl-group to the sn-1 position of sn-glycerol 3-phosphate to form 1-acyl-sn-glycerol 3-phosphate (lysophosphatidic acid or LPA). Third, the enzyme 1-acyl-sn-glycerol-3-phosphate acyltransferase converts LPA into phosphatidic acid (PA or 1,2-diacyl-sn-glycerol 3-phosphate) by esterifying an acyl-group to the sn-2 position of the glycerol backbone. PA is then transferred to the inner mitochondrial membrane to continue cardiolipin synthesis. Fourth, magnesium-dependent phosphatidate cytidylyltransferase catalyzes the conversion of PA into CDP-diacylglycerol. Fifth, CDP-diacylglycerol--glycerol-3-phosphate 3-phosphatidyltransferase synthesizes phosphatidylglycerophosphate (PGP). Sixth, phosphatidylglycerophosphatase and protein-tyrosine phosphatase dephosphorylates PGP to form phosphatidylglycerol (PG). Last, cardiolipin synthase catalyzes the synthesis of cardiolipin by transferring a phosphatidyl group from a second CDP-diacylglycerol to PG. It requires a divalent metal cation cofactor.

Reactions among these elements
1. Dihydroxyacetone phosphate + NADH => Glycerol 3-phosphate + NAD; catalysed by Glycerol-3-phosphate dehydrogenase [NAD(+)], cytoplasmic (Gpd1)
2. Eicosadienoyl-CoA + Glycerol 3-phosphate => Coenzyme A + LysoPA(20:2(11Z,14Z)/0:0); catalysed by Glycerol-3-phosphate acyltransferase (Gpam)

Proteins
Glycerol-3-phosphate dehydrogenase [NAD(+)], cytoplasmic (Gpd1, P13707); Glycerol-3-phosphate dehydrogenase [NAD(+)], cytoplasmic (Gpd1, Q5DTS5); 1-Acyl-sn-glycerol-3-phosphate acyltransferase epsilon (Agpat5, Q9D1E8); 1-acyl-sn-glycerol-3-phosphate acyltransferase epsilon (Agpat5, Q8CGN6); Phosphatidate cytidylyltransferase 2 (Cds2, Q99L43); Phosphatidate cytidylyltransferase 2 (Cds2, Q6NSU1); CDP-diacylglycerol--glycerol-3-phosphate 3-phosphatidyltransferase, mitochondrial (Pgs1, Q8BHF7); CDP-diacylglycerol--glycerol-3-phosphate 3-phosphatidyltransferase, mitochondrial (Pgs1, Q8R4R7); Phosphatidylglycerophosphatase and protein-tyrosine phosphatase 1 (Ptpmt1, Q66GT5); Phosphatidylglycerophosphatase and protein-tyrosine phosphatase 1 (Ptpmt1, Q9D622); Glycerol-3-phosphate acyltransferase; Cardiolipin synthase

Genes in the diagram
Gpam, Crls1

Metabolites
CDP-DG(18:0/22:5(7Z,10Z,13Z,16Z,19Z)); Coenzyme A; Cytidine monophosphate; Cytidine triphosphate; Dihydroxyacetone phosphate; Eicosadienoyl-CoA; Glycerol 3-phosphate; Hydrogen Ion; LysoPA(20:2(11Z,14Z)/0:0); NAD; NADH; PA(20:2(11Z,14Z)/18:4(6Z,9Z,12Z,15Z)); PG(16:0/16:0); Phosphate; Pyrophosphate; Stearidonoyl-CoA; Water

References
PMID 3027100, PMID 3755721, PMID 3015943, PMID 1721057, PMID 16682971, PMID 16141072